Nitrogen metabolism in Streptococcus sp. A12
Subsystem of 1759399.3 (emmamglass/Bacterial_Pathogens_GENRE_Database), a genome-scale metabolic model of Streptococcus sp. A12. It holds 4 reactions and 7 genes.
The model file names no subsystems; reactions are grouped by the subsystem or pathway that their identifiers have in BiGG, VMH, KEGG or MetaCyc, so a group may be only a fragment of its pathway.
Gene identifiers with a prefix, such as stra:ATM98_02860, appear to be sequence matches in KEGG and can belong to other species.

1. ATP:carbamate phosphotransferase (rxn01016_c), EC 2.7.2.2
   Carbamate + ATP ⇌ ADP + Carbamoylphosphate  (cytosol)
   Genes: stra:ATM98_02860 or stra:ATM98_00995 or stra:ATM98_02855 or haxi:HAALTHF_04080n

2. Nitrous-Oxide:Ferricytochrome-C Oxidoreductase (rxn05801_c), EC 1.7.2.5
   2 NO + AH2 ⇌ Nitrous oxide + H2O + A  (cytosol)
   Genes: scv:A4G25_02215

3. ethylnitronate:oxygen 2-oxidoreductase (nitrite-forming) (rxn14250_c), EC 1.13.12.16
   Ethylnitronate + O2 + H+ + FMNH2 ⇌ H2O + FMN + Acetaldehyde + Nitrite  (cytosol)
   Genes: amij:EQM06_11510

4. ammonium-hydroxide:NADP+ oxidoreductase (rxn14028_c), EC 1.7.1.4
   Nitrite + 3 NADH + 4 H+ → NH4OH + H2O + 3 NAD  (cytosol)
   Genes: ccb:Clocel_3480